One subsystem of AGORA2 Bacillus amyloliquefaciens LL3, a genome-scale metabolic model of Bacillus amyloliquefaciens LL3, version 2.01: 80 reactions and 35 genes.

- N-Acetyl-beta-D-mannosaminyl-1,4-N-acetyl-D- glucosaminyldiphosphoundecaprenol + 45 CDPglycerol <-> 45 CMP + 45 H+ + Prenol-45n teichoic acid in the cytosol. CDP-glycerol polyglycerophosphate glycerophosphotransferase, encoded by LL3_RS17710 and LL3_RS17730.
- 45 D-alanine + 45 ATP + Prenol-45n teichoic acid -> 45 AMP + 45 H2O + 45 Diphosphate + Prenol-45n teichoic acid-alanine substituted in the cytosol. D-alanine-polyphosphoribitol ligase, encoded by LL3_RS19070 and LL3_RS19060 and LL3_RS19075 and LL3_RS19065.
- Peptidoglycan polymer (n-1 subunits) + Prenol-45n teichoic acid-alanine substituted <-> glycerol teichoic acid (n=45), linked, D-ala substituted + Undecaprenyl phosphate in the cytosol. Teichoic acid D-alanine substituted export, encoded by LL3_RS17700 and LL3_RS17705.
- UDP-N-acetyl-alpha-D-glucosamine(2-) + Undecaprenyl phosphate -> UMP + Undecaprenyl diphospho N-acetyl-glucosamine in the cytosol. UDP-N-acetylglucosamine:undecaprenylphosphate N-acetylglucosamine -1-phosphate transferase (EC 2.7.8.33), encoded by LL3_RS17625.
- H2O + 30 UDP-N-acetyl-D-galactosamine(2-) + 30 UDPglucose <-> minor teichoic acid (acetylgalactosamine glucose phosphate, n=30) + 30 UDP + 30 UMP in the cytosol. Minor teichoic acid synthesis (n=30), no gene assigned.
- 45 UDP-N-acetyl-D-galactosamine(2-) + 45 UDP-D-glucuronate <-> 45 H+ + teichuronic acid (GlcA + GalNac, 45 repeating unit) + 45 UDP + 45 UMP in the cytosol. teichuronic acid n=45 unlinked GalNAc-GlcA repeated, encoded by LL3_RS17640 and LL3_RS17655 and LL3_RS17645 and LL3_RS17630 and LL3_RS17635 and LL3_RS17660.
- UDP-N-acetylmuramoyl-L-alanyl-gamma-D-glutamyl-L-lysyl-D-alanyl-D-alanine + Undecaprenyl phosphate -> Undecaprenyl-diphospho-N-acetylmuramoyl-L-alanyl-gamma-D-glutamyl-L-lysyl-D-alanyl-D-alanine + UMP in the cytosol. phospho-N-acetylmuramoyl-pentapeptide-transferase (gamma-glutamate) (EC 2.7.8.13), encoded by LL3_RS07960.
- Undecaprenyl-diphospho-N-acetylmuramoyl-L-alanyl-gamma-D-glutamyl-L-lysyl-D-alanyl-D-alanine + UDP-N-acetyl-alpha-D-glucosamine(2-) -> H+ + Undecaprenyl-diphospho-N-acetylmuramoyl-(N-acetylglucosamine)-L-alanyl-gamma-D-glutamyl-L-lysyl-D-alanyl-D-alanine + UDP in the cytosol. UDP-N-acetylglucosamine-N-acetylmuramyl-(pentapeptide)pyrophosphoryl-undecaprenol N-acetylglucosamine transferase (EC 2.4.1.227), encoded by LL3_RS07975.
- ATP + Ammonium + Undecaprenyl-diphospho-N-acetylmuramoyl-(N-acetylglucosamine)-L-alanyl-gamma-D-glutamyl-L-lysyl-D-alanyl-D-alanine -> ADP + H+ + phosphate + Undecaprenyl-diphospho-N-acetylmuramoyl-(N-acetylglucosamine)-L-alanyl-D-isoglutaminyl-L-lysyl-D-alanyl-D-alanine in the cytosol. glutamine synthetase (uaaGgla) (EC 6.3.1.2), encoded by LL3_RS09090.
- Undecaprenyl phosphate + UDP-N-acetylmuramoyl-L-alanyl-D-glutamyl-meso-2,6-diaminopimeloyl-D-alanyl-D-alanine -> Undecaprenyl-diphospho-N-acetylmuramoyl-L-alanyl-D-glutamyl-meso-2,6-diaminopimeloyl-D-alanyl-D-alanine + UMP in the cytosol. phospho-N-acetylmuramoyl-pentapeptide-transferase (meso-2,6-diaminopimelate) (EC 2.7.8.13), encoded by LL3_RS07960.
- UDP-N-acetyl-alpha-D-glucosamine(2-) + Undecaprenyl-diphospho-N-acetylmuramoyl-L-alanyl-D-glutamyl-meso-2,6-diaminopimeloyl-D-alanyl-D-alanine -> H+ + Undecaprenyl-diphospho-N-acetylmuramoyl-(N-acetylglucosamine)-L-ala-D-glu-meso-2,6-diaminopimeloyl-D-ala-D-ala + UDP in the cytosol. UDP-N-acetylglucosamine-N-acetylmuramyl-(pentapeptide)pyrophosphoryl-undecaprenol N-acetylglucosamine transferase (EC 2.4.1.227), encoded by LL3_RS07975.
- ATP + Ammonium + Undecaprenyl-diphospho-N-acetylmuramoyl-(N-acetylglucosamine)-L-ala-D-glu-meso-2,6-diaminopimeloyl-D-ala-D-ala -> ADP + H+ + phosphate + Undecaprenyl-diphospho-N-acetylmuramoyl-(N-acetylglucosamine)-L-alanyl-D-glutaminyl-meso-2,6-diaminopimeloyl-D-alanyl-D-alanine in the cytosol. glutamine synthetase (uaagmda) (EC 6.3.1.2), encoded by LL3_RS09090.
- Peptidoglycan polymer (n-1 subunits) + H+ + Undecaprenyl-diphospho-N-acetylmuramoyl-(N-acetylglucosamine)-L-ala-D-glu-meso-2,6-diaminopimeloyl-D-ala-D-ala -> Peptidoglycan polymer (n subunits) + CO2 + Undecaprenyl diphosphate in the cytosol. Peptidoglycan subunit synthesis, encoded by LL3_RS11525 or LL3_RS15370 or LL3_RS05340 or LL3_RS18540.
- H2O + Undecaprenyl diphosphate -> H+ + phosphate + Undecaprenyl phosphate in the cytosol. undecaprenyl-diphosphatase (EC 3.6.1.27), encoded by LL3_RS15205.
- Peptidoglycan polymer (n-1 subunits) + Prenol-45n teichoic acid-glucose substituted <-> glycerol teichoic acid (n=45), linked, glucose substituted + Undecaprenyl phosphate in the cytosol. Teichoic acid glucose substituted export, encoded by LL3_RS17705 and LL3_RS17700.
- Peptidoglycan polymer (n-1 subunits) + Prenol-45n teichoic acid <-> glycerol teichoic acid (n=45), linked, unsubstituted + Undecaprenyl phosphate in the cytosol. Teichoic acid unsubstituted export, encoded by LL3_RS17700 and LL3_RS17705.
- Prenol-45n teichoic acid + 45 UDPglucose <-> 45 H+ + Prenol-45n teichoic acid-glucose substituted + 45 UDP in the cytosol. Polyglycerol-phosphate alpha-glucosyltransferase, encoded by LL3_RS17715.
- Acetyl-CoA + D-Glucosamine 1-phosphate -> N-Acetyl-D-glucosamine 1-phosphate + CoA + H+ in the cytosol. glucosamine-1-phosphate N-acetyltransferase (EC 2.3.1.157), encoded by LL3_RS00310 and LL3_RS00310.
- ATP + Ammonium + Undecaprenyl-diphospho-N-acetylmuramoyl-(N-acetylglucosamine)-L-alanyl-D-glutamyl-L-lysyl-D-alanyl-D-alanine -> ADP + H+ + phosphate + Undecaprenyl-diphospho-N-acetylmuramoyl-(N-acetylglucosamine)-L-alanyl-D-glutaminyl-L-lysyl-D-alanyl-D-alanine in the cytosol. glutamine synthetase (uaaAgld) (EC 6.3.1.2), encoded by LL3_RS09090.
- Glycerol 3-phosphate + fa6coa,Iso-C16:0 CoA Isohexadecanoyl-CoA <-> 1-hexadecanoyl-sn-glycerol 3-phosphate + CoA in the cytosol. Hexadecanoyl(palmitoyl)-glycerol-3-phosphate O-acyltransferase, encoded by LL3_RS08310 and LL3_RS09415.
- 1,2-Diisoheptadecanoyl-sn-glycerol + UDPglucose <-> H+ + Monoglucosyl-1,2 diisoheptadecanoylglycerol + UDP in the cytosol. isoheptadecanoyl-UDP-glucosyltransferase (monoglucosyl), encoded by LL3_RS10400.
- Monoglucosyl-1,2 diisoheptadecanoylglycerol + UDPglucose <-> Diglucosyl-1,2 diisoheptadecanoylglycerol + H+ + UDP in the cytosol. isoheptadecanoyl-UDP-glucosyltransferase (diglucosyl), encoded by LL3_RS10400.
- 24 CDPglycerol + Diglucosyl-1,2 diisoheptadecanoylglycerol <-> 24 CMP + 24 H+ + Isoheptadecanoyllipoteichoic acid (n=24), linked, unsubstituted in the cytosol. isoheptadecanoyl-lipoteichoic acid synthesis (n=24), linked, unsubstituted (EC 2.7.8.12), encoded by LL3_RS17710.
- Isoheptadecanoyllipoteichoic acid (n=24), linked, unsubstituted + 24 UDPglucose <-> 24 H+ + Isoheptadecanoyllipoteichoic acid (n=24), linked, glucose substituted + 24 UDP in the cytosol. Isoheptadecanoyl-lipoteichoic acid synthesis n=24 linked glucose substituted, encoded by LL3_RS17715.
- 24 D-alanine + 24 ATP + Isoheptadecanoyllipoteichoic acid (n=24), linked, unsubstituted -> 24 AMP + 24 H2O + Isoheptadecanoyllipoteichoic acid (n=24), linked, D-alanine substituted + 24 Diphosphate in the cytosol. Isoheptadecanoyl-lipoteichoic acid synthesis n=24 unlinked D-alanine substituted, encoded by LL3_RS19075.
- Isoheptadecanoyllipoteichoic acid (n=24), linked, unsubstituted + 24 UDP-N-acetyl-alpha-D-glucosamine(2-) <-> 24 H+ + Isoheptadecanoyllipoteichoic acid (n=24), linked, N-acetyl-D-glucosamine + 24 UDP in the cytosol. isoheptadecanoyl-lipoteichoic acid synthesis (n=24), linked, N-acetylglucosamine substituted (EC 2.7.8.-), encoded by LL3_RS17625.
- 1,2-Diisopentadecanoyl-sn-glycerol + UDPglucose <-> H+ + Monoglucosyl-1,2 diisopentadecanoylglycerol + UDP in the cytosol. isopentadecanoyl-UDP-glucosyltransferase (monoglucosyl), encoded by LL3_RS10400.
- Monoglucosyl-1,2 diisopentadecanoylglycerol + UDPglucose <-> Diglucosyl-1,2 diisopentadecanoylglycerol + H+ + UDP in the cytosol. isopentadecanoyl-UDP-glucosyltransferase (diglucosyl), encoded by LL3_RS10400.
- 24 CDPglycerol + Diglucosyl-1,2 diisopentadecanoylglycerol <-> 24 CMP + 24 H+ + Isopentadecanoyllipoteichoic acid (n=24), linked, unsubstituted in the cytosol. isopentadecanoyl-lipoteichoic acid synthesis (n=24), linked, unsubstituted (EC 2.7.8.12), encoded by LL3_RS17710.
- Isopentadecanoyllipoteichoic acid (n=24), linked, unsubstituted + 24 UDPglucose <-> 24 H+ + Isopentadecanoyllipoteichoic acid (n=24), linked, glucose substituted + 24 UDP in the cytosol. Isopentadecanoyl-lipoteichoic acid synthesis n=24 linked glucose substituted, encoded by LL3_RS17715.
- 24 D-alanine + 24 ATP + Isopentadecanoyllipoteichoic acid (n=24), linked, unsubstituted -> 24 AMP + 24 H2O + Isopentadecanoyllipoteichoic acid (n=24), linked, D-alanine substituted + 24 Diphosphate in the cytosol. Isopentadecanoyl-lipoteichoic acid synthesis n=24 unlinked D-alanine substituted, encoded by LL3_RS19075.
- Isopentadecanoyllipoteichoic acid (n=24), linked, unsubstituted + 24 UDP-N-acetyl-alpha-D-glucosamine(2-) <-> 24 H+ + Isopentadecanoyllipoteichoic acid (n=24), linked, N-acetyl-D-glucosamine + 24 UDP in the cytosol. isopentadecanoyl-lipoteichoic acid synthesis (n=24), linked, N-acetylglucosamine substituted (EC 2.7.8.-), encoded by LL3_RS17625.
- 1,2-Diisotetradecanoyl-sn-glycerol + UDPglucose <-> H+ + Monoglucosyl-1,2 diisotetradecanoylglycerol + UDP in the cytosol. isotetradecanoyl-UDP-glucosyltransferase (monoglucosyl), encoded by LL3_RS10400.
- Monoglucosyl-1,2 diisotetradecanoylglycerol + UDPglucose <-> Diglucosyl-1,2 diisotetradecanoylglycerol + H+ + UDP in the cytosol. isotetradecanoyl-UDP-glucosyltransferase (diglucosyl), encoded by LL3_RS10400.
- 24 CDPglycerol + Diglucosyl-1,2 diisotetradecanoylglycerol <-> 24 CMP + 24 H+ + Isotetradecanoyllipoteichoic acid (n=24), linked, unsubstituted in the cytosol. isotetradecanoyl-lipoteichoic acid synthesis (n=24), linked, unsubstituted (EC 2.7.8.12), encoded by LL3_RS17710.
- Isotetradecanoyllipoteichoic acid (n=24), linked, unsubstituted + 24 UDPglucose <-> 24 H+ + Isotetradecanoyllipoteichoic acid (n=24), linked, glucose substituted + 24 UDP in the cytosol. Isotetradecanoyl-lipoteichoic acid synthesis n=24 linked glucose substituted, encoded by LL3_RS17715.
- 24 D-alanine + 24 ATP + Isotetradecanoyllipoteichoic acid (n=24), linked, unsubstituted -> 24 AMP + 24 H2O + Isotetradecanoyllipoteichoic acid (n=24), linked, D-alanine substituted + 24 Diphosphate in the cytosol. Isotetradecanoyl-lipoteichoic acid synthesis n=24 unlinked D-alanine substituted, encoded by LL3_RS19075.
- Isotetradecanoyllipoteichoic acid (n=24), linked, unsubstituted + 24 UDP-N-acetyl-alpha-D-glucosamine(2-) <-> 24 H+ + Isotetradecanoyllipoteichoic acid (n=24), linked, N-acetyl-D-glucosamine + 24 UDP in the cytosol. isotetradecanoyl-lipoteichoic acid synthesis (n=24), linked, N-acetylglucosamine substituted (EC 2.7.8.-), encoded by LL3_RS17625.
- 1,2-Diisohexadecanoyl-sn-glycerol + UDPglucose <-> H+ + Monoglucosyl-1,2 diisohexadecanoylglycerol + UDP in the cytosol. isohexadecanoyl-UDP-glucosyltransferase (monoglucosyl), encoded by LL3_RS10400.
- Monoglucosyl-1,2 diisohexadecanoylglycerol + UDPglucose <-> Diglucosyl-1,2 diisohexadecanoylglycerol + H+ + UDP in the cytosol. isohexadecanoyl-UDP-glucosyltransferase (diglucosyl), encoded by LL3_RS10400.
- 24 CDPglycerol + Diglucosyl-1,2 diisohexadecanoylglycerol <-> 24 CMP + 24 H+ + Isohexadecanoyllipoteichoic acid (n=24), linked, unsubstituted in the cytosol. isohexadecanoyl-lipoteichoic acid synthesis (n=24), linked, unsubstituted (EC 2.7.8.12), encoded by LL3_RS17710.
- Isohexadecanoyllipoteichoic acid (n=24), linked, unsubstituted + 24 UDPglucose <-> 24 H+ + Isohexadecanoyllipoteichoic acid (n=24), linked, glucose substituted + 24 UDP in the cytosol. Isohexadecanoyl-lipoteichoic acid synthesis n=24 linked glucose substituted, encoded by LL3_RS17715.
- 24 D-alanine + 24 ATP + Isohexadecanoyllipoteichoic acid (n=24), linked, unsubstituted -> 24 AMP + 24 H2O + Isohexadecanoyllipoteichoic acid (n=24), linked, D-alanine substituted + 24 Diphosphate in the cytosol. Isohexadecanoyl-lipoteichoic acid synthesis n=24 unlinked D-alanine substituted, encoded by LL3_RS19075.
- Isohexadecanoyllipoteichoic acid (n=24), linked, unsubstituted + 24 UDP-N-acetyl-alpha-D-glucosamine(2-) <-> 24 H+ + Isohexadecanoyllipoteichoic acid (n=24), linked, N-acetyl-D-glucosamine + 24 UDP in the cytosol. isohexadecanoyl-lipoteichoic acid synthesis (n=24), linked, N-acetylglucosamine substituted (EC 2.7.8.-), encoded by LL3_RS17625.
- 1,2-Diacyl-sn-glycerol (ditetradecanoyl, n-C14:0) + UDPglucose <-> H+ + Monoglucosyl-1,2 dimyristoylglycerol + UDP in the cytosol. Myristoyl-UDP-glucosyltransferase monoglucosyl, encoded by LL3_RS10400.
- Monoglucosyl-1,2 dimyristoylglycerol + UDPglucose <-> Diglucosyl-1,2 dimyristoylglycerol + H+ + UDP in the cytosol. Myristoyl-UDP-glucosyltransferase diglucosyl, encoded by LL3_RS10400.
- 24 CDPglycerol + Diglucosyl-1,2 dimyristoylglycerol <-> 24 CMP + 24 H+ + Myristoyllipoteichoic acid (n=24), linked, unsubstituted in the cytosol. myristoyl-lipoteichoic acid synthesis (n=24), linked, unsubstituted (EC 2.7.8.12), encoded by LL3_RS17710.
- Myristoyllipoteichoic acid (n=24), linked, unsubstituted + 24 UDPglucose <-> 24 H+ + Myristoyllipoteichoic acid (n=24), linked, glucose substituted + 24 UDP in the cytosol. Myristoyl-lipoteichoic acid synthesis n=24 linked glucose substituted, encoded by LL3_RS17715.
- 24 D-alanine + 24 ATP + Myristoyllipoteichoic acid (n=24), linked, unsubstituted -> 24 AMP + 24 H2O + Myristoyllipoteichoic acid (n=24), linked, D-alanine substituted + 24 Diphosphate in the cytosol. Myristoyl-lipoteichoic acid synthesis n=24 unlinked D-alanine substituted, encoded by LL3_RS19075.
- Myristoyllipoteichoic acid (n=24), linked, unsubstituted + 24 UDP-N-acetyl-alpha-D-glucosamine(2-) <-> 24 H+ + Myristoyllipoteichoic acid (n=24), linked, N-acetyl-D-glucosamine + 24 UDP in the cytosol. myristoyl-lipoteichoic acid synthesis (n=24), linked, N-acetylglucosamine substituted (EC 2.7.8.-), encoded by LL3_RS17625.
- D-Glucosamine 1-phosphate <-> D-Glucosamine 6-phosphate in the cytosol. phosphoglucosamine mutase (EC 5.4.2.10), encoded by LL3_RS01020.
- 1,2-Diacyl-sn-glycerol (dihexadecanoyl, n-C16:0) + UDPglucose <-> H+ + Monoglucosyl-1,2 dipalmitoylglycerol + UDP in the cytosol. Palmitoyl-UDP-glucosyltransferase monoglucosyl, encoded by LL3_RS10400.
- Monoglucosyl-1,2 dipalmitoylglycerol + UDPglucose <-> Diglucosyl-1,2 dipalmitoylglycerol + H+ + UDP in the cytosol. Palmitoyl-UDP-glucosyltransferase diglucosyl, encoded by LL3_RS10400.
- 24 CDPglycerol + Diglucosyl-1,2 dipalmitoylglycerol <-> 24 CMP + 24 H+ + Palmitoyllipoteichoic acid (n=24), linked, unsubstituted in the cytosol. palmitoyl-lipoteichoic acid synthesis (n=24), linked, unsubstituted (EC 2.7.8.12), encoded by LL3_RS17710.
- Palmitoyllipoteichoic acid (n=24), linked, unsubstituted + 24 UDPglucose <-> 24 H+ + Palmitoyllipoteichoic acid (n=24), linked, glucose substituted + 24 UDP in the cytosol. Palmitoyl-lipoteichoic acid synthesis n=24 linked glucose substituted, encoded by LL3_RS17715.
- 24 D-alanine + 24 ATP + Palmitoyllipoteichoic acid (n=24), linked, unsubstituted -> 24 AMP + 24 H2O + Palmitoyllipoteichoic acid (n=24), linked, D-alanine substituted + 24 Diphosphate in the cytosol. Palmitoyl-lipoteichoic acid synthesis n=24 unlinked D-alanine substituted, encoded by LL3_RS19075.
- Palmitoyllipoteichoic acid (n=24), linked, unsubstituted + 24 UDP-N-acetyl-alpha-D-glucosamine(2-) <-> 24 H+ + Palmitoyllipoteichoic acid (n=24), linked, N-acetyl-D-glucosamine + 24 UDP in the cytosol. palmitoyl-lipoteichoic acid synthesis (n=24), linked, N-acetylglucosamine substituted (EC 2.7.8.-), encoded by LL3_RS17625.
- Glycerol 3-phosphate + Stearoyl-CoA (n-C18:0CoA) -> 1-octadecanoyl-sn-glycerol 3-phosphate + CoA in the cytosol. Stearoyl-glycerol-3-phosphate O-acyltransferase, encoded by LL3_RS08310 and LL3_RS09415.
- 1,2-Diacyl-sn-glycerol (dioctadecanoyl, n-C18:0) + UDPglucose -> H+ + Monoglucosyl-1,2 distearoylglycerol + UDP in the cytosol. Stearoyl-UDP-glucosyltransferase monoglucosyl, encoded by LL3_RS10400.
- Monoglucosyl-1,2 distearoylglycerol + UDPglucose -> Diglucosyl-1,2 distearoylglycerol + H+ + UDP in the cytosol. Stearoyl-UDP-glucosyltransferase diglucosyl, encoded by LL3_RS10400.
- 24 CDPglycerol + Diglucosyl-1,2 distearoylglycerol <-> 24 CMP + 24 H+ + Stearoyllipoteichoic acid (n=24), linked, unsubstituted in the cytosol. stearoyl-lipoteichoic acid synthesis (n=24), linked, unsubstituted (EC 2.7.8.12), encoded by LL3_RS17710.
- Stearoyllipoteichoic acid (n=24), linked, unsubstituted + 24 UDPglucose <-> 24 H+ + Stearoyllipoteichoic acid (n=24), linked, glucose substituted + 24 UDP in the cytosol. Stearoyl-lipoteichoic acsd synthesis n=24 linked glucose substituted, encoded by LL3_RS17715.
- 24 D-alanine + 24 ATP + Stearoyllipoteichoic acid (n=24), linked, unsubstituted -> 24 AMP + 24 H2O + 24 Diphosphate + Stearoyllipoteichoic acid (n=24), linked, D-alanine substituted in the cytosol. Stearoyl-lipoteichoic acid synthesis n=24 unlinked D-alanine substituted, encoded by LL3_RS19075.
- Stearoyllipoteichoic acid (n=24), linked, unsubstituted + 24 UDP-N-acetyl-alpha-D-glucosamine(2-) <-> 24 H+ + Stearoyllipoteichoic acid (n=24), linked, N-acetyl-D-glucosamine + 24 UDP in the cytosol. stearoyl-lipoteichoic acid synthesis (n=24), linked, N-acetylglucosamine substituted (EC 2.7.8.-), encoded by LL3_RS17625.
- Glycerol 3-phosphate + Tetradecanoyl-CoA (n-C14:0CoA) <-> 1-tetradecanoyl-sn-glycerol 3-phosphate + CoA in the cytosol. Tetradecanoyl-CoA(myristoyl)-glycerol-3-phosphate O-acyltransferase, encoded by LL3_RS08310 and LL3_RS09415.
- dTDP-4-dehydro-6-deoxy-alpha-D-glucose(2-) + L-glutamate -> 2-Oxoglutarate + dTDP-4-amino-4,6-dideoxy-D-galactose in the cytosol. dTDP-4-amino-4,6-dideoxy-D-glucose transaminase (EC 2.6.1.59), encoded by LL3_RS16875.
- 24 CDPglycerol + Diglucosyl-1,2 dianteisopentadecanoylglycerol <-> Anteisopentadecanoyllipoteichoic acid (n=24), linked, unsubstituted + 24 CMP + 24 H+ in the cytosol. anteisopentadecanoyl-lipoteichoic acid synthesis (n=24), linked, unsubstituted (EC 2.7.8.12), encoded by LL3_RS17710.
- Anteisopentadecanoyllipoteichoic acid (n=24), linked, unsubstituted + 24 UDPglucose <-> Anteisopentadecanoyllipoteichoic acid (n=24), linked, glucose substituted + 24 H+ + 24 UDP in the cytosol. Anteisopentadecanoyl-lipoteichoic acid synthesis n=24 linked glucose substituted, encoded by LL3_RS17715.
- Anteisopentadecanoyllipoteichoic acid (n=24), linked, unsubstituted + 24 D-alanine + 24 ATP -> Anteisopentadecanoyllipoteichoic acid (n=24), linked, D-alanine substituted + 24 AMP + 24 H2O + 24 Diphosphate in the cytosol. Anteisopentadecanoyl-lipoteichoic acid synthesis n=24 unlinked D-alanine substituted, encoded by LL3_RS19075.
- Anteisopentadecanoyllipoteichoic acid (n=24), linked, unsubstituted + 24 UDP-N-acetyl-alpha-D-glucosamine(2-) <-> Anteisopentadecanoyllipoteichoic acid (n=24), linked, N-acetyl-D-glucosamine + 24 H+ + 24 UDP in the cytosol. anteisopentadecanoyl-lipoteichoic acid synthesis (n=24), linked, N-acetylglucosamine substituted (EC 2.7.8.-), encoded by LL3_RS17625.
- 24 CDPglycerol + Diglucosyl-1,2 dianteisoheptadecanoylglycerol <-> Anteisoheptadecanoyllipoteichoic acid (n=24), linked, unsubstituted + 24 CMP + 24 H+ in the cytosol. anteisoheptadecanoyl-lipoteichoic acid synthesis (n=24), linked, unsubstituted (EC 2.7.8.12), encoded by LL3_RS17710.
- Anteisoheptadecanoyllipoteichoic acid (n=24), linked, unsubstituted + 24 UDPglucose <-> Anteisoheptadecanoyllipoteichoic acid (n=24), linked, glucose substituted + 24 H+ + 24 UDP in the cytosol. Anteisoheptadecanoyl-lipoteichoic acid synthesis n=24 linked glucose substituted, encoded by LL3_RS17715.
- Anteisoheptadecanoyllipoteichoic acid (n=24), linked, unsubstituted + 24 D-alanine + 24 ATP -> Anteisoheptadecanoyllipoteichoic acid (n=24), linked, D-alanine substituted + 24 AMP + 24 H2O + 24 Diphosphate in the cytosol. Anteisoheptadecanoyl-lipoteichoic acid synthesis n=24 unlinked D-alanine substituted, encoded by LL3_RS19075.
- Anteisoheptadecanoyllipoteichoic acid (n=24), linked, unsubstituted + 24 UDP-N-acetyl-alpha-D-glucosamine(2-) <-> Anteisoheptadecanoyllipoteichoic acid (n=24), linked, N-acetyl-D-glucosamine + 24 H+ + 24 UDP in the cytosol. anteisoheptadecanoyl-lipoteichoic acid synthesis (n=24), linked, N-acetylglucosamine substituted (EC 2.7.8.-), encoded by LL3_RS17625.
- H+ + NADPH + UDP-N-acetyl-3-O-(1-carboxyvinyl)-D-glucosamine -> NADP+ + UDP-N-acetylmuramate in the cytosol. UDP-N-acetylenolpyruvoylglucosamine reductase (EC 1.1.1.158), encoded by LL3_RS07980.
- L-alanine + ATP + UDP-N-acetylmuramate -> ADP + H+ + phosphate + UDP-N-acetylmuramoyl-L-alanine in the cytosol. UDP-N-acetylmuramoyl-L-alanine synthetase (EC 6.3.2.8), encoded by LL3_RS14565.
- ATP + D-Glutamate + UDP-N-acetylmuramoyl-L-alanine -> ADP + H+ + phosphate + UDP-N-acetylmuramoyl-L-alanyl-D-glutamate in the cytosol. UDP-N-acetylmuramoyl-L-alanyl-D-glutamate synthetase (EC 6.3.2.9), encoded by LL3_RS07965.
- meso-2,6-Diaminoheptanedioate + ATP + UDP-N-acetylmuramoyl-L-alanyl-D-glutamate -> ADP + H+ + phosphate + UDP-N-acetylmuramoyl-L-alanyl-D-gamma-glutamyl-meso-2,6-diaminopimelate in the cytosol. UDP-N-acetylmuramoyl-L-alanyl-D-glutamyl-meso-2,6-diaminopimelate synthetase (EC 6.3.2.13), encoded by LL3_RS07955.
- D-Alanyl-D-alanine + ATP + UDP-N-acetylmuramoyl-L-alanyl-D-gamma-glutamyl-meso-2,6-diaminopimelate -> ADP + H+ + phosphate + UDP-N-acetylmuramoyl-L-alanyl-D-glutamyl-meso-2,6-diaminopimeloyl-D-alanyl-D-alanine in the cytosol. UDP-N-acetylmuramoyl-L-alanyl-D-glutamyl-meso-2,6-diaminopimeloyl-D-alanyl-D-alanine synthetase (EC 6.3.2.15), no gene assigned.
- Farnesyl diphosphate + 8 Isopentenyl diphosphate -> 8 Diphosphate + Undecaprenyl diphosphate in the cytosol. Undecaprenyl diphosphate synthase (EC 2.5.1.31), encoded by LL3_RS08630.

Genes: LL3_RS17625, LL3_RS19070, LL3_RS19060, LL3_RS19075, LL3_RS19065, LL3_RS17710, LL3_RS17730, LL3_RS00310, LL3_RS09090, LL3_RS08310, LL3_RS09415, LL3_RS10400, LL3_RS07960, LL3_RS11525, LL3_RS15370, LL3_RS05340, LL3_RS18540, LL3_RS01020, LL3_RS17715, LL3_RS16875, LL3_RS17700, LL3_RS17705, LL3_RS17640, LL3_RS17655, LL3_RS17645, LL3_RS17630, LL3_RS17635, LL3_RS17660, LL3_RS07955, LL3_RS07975, LL3_RS07965, LL3_RS14565, LL3_RS07980, LL3_RS15205, LL3_RS08630

Subsystem: Cell wall biosynthesis